PEP-dependent transporter in an organism or community that the file does not name
Subsystem of SRR9220570.asm1 (Gibbons-Lab/2021_microbiome_course_data), a genome-scale metabolic model of an organism or community that the file does not name. It holds 3 reactions and 2 genes.
The model file names no subsystems; reactions are grouped by the subsystem or pathway that their identifiers have in BiGG, VMH, KEGG or MetaCyc, so a group may be only a fragment of its pathway.

1. FUCpts
   L-fuculose [extracellular space] + Phosphoenolpyruvate [cytosol] => L-Fuculose 1-phosphate [cytosol] + Pyruvate [cytosol]

2. GLCADpts
   Alpha D-glucose [extracellular space] + Phosphoenolpyruvate [cytosol] => Alpha-D-glucose 6 phosphate [cytosol] + Pyruvate [cytosol]
   Genes: k141_19_306

3. D-sorbitol transport via PEP:Pyr PTS (SBTpts)
   Phosphoenolpyruvate [cytosol] + D-Sorbitol [extracellular space] => Pyruvate [cytosol] + D-Sorbitol 6-phosphate [cytosol]
   Genes: k141_19_103

Genes: k141_19_306, k141_19_103